CP045359 (sDiegoMart/coralme): Cofactor and Prosthetic Group Biosynthesis, FeS clusters metabolism
Organism: an organism or community that the file does not name
3 reactions and 4 genes.
The model file names no subsystems; reactions are grouped by the subsystem or pathway that their identifiers have in BiGG, VMH, KEGG or MetaCyc, so a group may be only a fragment of its pathway.

reaction | equation | compartment | EC | gene rule | PMID
I2FE2SSfdx: ISC 2Fe 2S Synthesis | 2 Fe2+ + IscU scaffold protein + 2 IscS with bound sulfur + 2 Ferredoxin oxided form 2Fe 2S -> 4 H+ + IscU with bound [2Fe-2S] cluster + 2 IscS sulfur acceptor protein + 2 Ferredoxin oxided form 2Fe 2S | cytosol | 2.8.1.7 | G_PA14_14800 [FIU98_18280] and G_PA14_14750 [FIU98_18295] and G_PA14_14730 [FIU98_18305] and G_PA14_14740 [FIU98_18300] | -
I2FE2SS2fdx: ISC 2Fe 2S Synthesis II | 2 Fe2+ + IscU with bound [2Fe-2S] cluster + 2 IscS with bound sulfur + 2 Ferredoxin oxided form 2Fe 2S -> 4 H+ + 2 IscS sulfur acceptor protein + IscU with two bound [2Fe-2S] clusters + 2 Ferredoxin oxided form 2Fe 2S | cytosol | 2.8.1.7 | G_PA14_14800 [FIU98_18280] and G_PA14_14750 [FIU98_18295] and G_PA14_14730 [FIU98_18305] and G_PA14_14740 [FIU98_18300] | -
I4FE4SRfdx: ISC 4Fe 4S Reduction | 4 H+ + IscU with two bound [2Fe-2S] clusters + 2 Ferredoxin oxided form 2Fe 2S -> IscU with bound [4Fe-4S] cluster + 2 Ferredoxin oxided form 2Fe 2S | cytosol | - | G_PA14_14800 [FIU98_18280] and G_PA14_14740 [FIU98_18300] | -